Path2Models BMID000000142218: Inositol phosphate metabolism
Organism: Streptococcus pneumoniae SPN994038
4 reactions and 2 genes.
The model assigns no subsystems; reactions are grouped by the KEGG pathway of their KEGG reaction, so a group may be only a fragment of its pathway. Arrows are two-way because the pipeline did not curate directions.

reaction | equation | compartment | EC | gene rule | PMID
D-glyceraldehyde-3-phosphate aldose-ketose-isomerase | glycerone phosphate <=> D-glyceraldehyde 3-phosphate | intracellular | 5.3.1.1 | SPN994038_13710 | -
1D-myo-Inositol 3-phosphate phosphohydrolase | H2O + 1D-myo-inositol 3-phosphate(2-) <=> myo-inositol + phosphate | intracellular | 3.1.3.25 | SPN994038_12220 | -
1D-myo-Inositol 4-phosphate phosphohydrolase | H2O + 1D-myo-inositol 4-phosphate(2-) <=> myo-inositol + phosphate | intracellular | 3.1.3.25 | SPN994038_12220 | -
1D-myo-Inositol 1-phosphate phosphohydrolase | H2O + 1D-myo-inositol 1-phosphate(2-) <=> myo-inositol + phosphate | intracellular | 3.1.3.25 | SPN994038_12220 | -

Genes: SPN994038_13710, SPN994038_12220